Citrate cycle (TCA cycle) in an organism or community that the file does not name
Subsystem of 2014_05_23_model (marichards/methanococcus), a genome-scale metabolic model of an organism or community that the file does not name. It holds 7 reactions and 8 genes.
The model file names no subsystems; reactions are grouped by the subsystem or pathway that their identifiers have in BiGG, VMH, KEGG or MetaCyc, so a group may be only a fragment of its pathway.

1. (S)-malate:NAD+ oxidoreductase, EC 1.1.1.299, 1.1.1.37
   L-Malate + NAD <=> H + Oxaloacetate + NADH  (cytosol)
   Genes: mmp0645

2. Citrate oxaloacetate-lyase ((pro-3S)-CH2COO- -> acetyl-CoA), EC 2.3.3.1, 2.3.3.16, 2.3.3.3
   H + CoA + Citrate <=> Acetyl-CoA + H2O + Oxaloacetate  (cytosol)

3. (S)-Malate hydro-lyase, EC 4.2.1.2
   L-Malate <=> Fumarate + H2O  (cytosol)
   Genes: mmp130 or mmp1548

4. Succinate:CoA ligase (ADP-forming), EC 6.2.1.5
   CoA + Succinate + ATP <=> Phosphate + ADP + Succinyl-CoA  (cytosol)
   Genes: mmp01105 and mmp0955

5. Pyruvate:carbon-dioxide ligase (ADP-forming), EC 6.4.1.1
   ATP + H2CO3 + Pyruvate => H + Phosphate + Oxaloacetate + ADP  (cytosol)
   Genes: mmp0341 or mmp0340

6. Citrate hydrolase, EC 4.2.1.3, 4.2.1.4
   Citrate <=> H2O + cis-Aconitate  (cytosol)
   Genes: mmp1480

7. Isocitrate hydrolase, EC 4.2.1.3
   H2O + cis-Aconitate <=> D-threo-Isocitrate  (cytosol)
   Genes: mmp1480

Genes: mmp0645, mmp130, mmp1548, mmp01105, mmp0955, mmp0341, mmp0340, mmp1480